One subsystem of Generated by homology with MetaCyc database (JunGeng/Microbiota-D3), a genome-scale metabolic model of Bacteroides fragilis YCH46: 3 reactions and 3 genes.

- 2-dehydro-3-deoxy-D-gluconate + ATP → 2-dehydro-3-deoxy-D-gluconate 6-phosphate + ADP + H+ in the system. 2-keto-3-deoxygluconate kinase;2-dehydro-3-deoxygluconokinase;2-keto-3-deoxy-gluconate kinase;2-dehydro-3-deoxy-D-gluconate kinase;2-dehydro-3-deoxygluconate kinase (EC 2.7.1.178, 2.7.1.45), encoded by YP_099984.1. Rhea 14798; KEGG R01541.
- 2-dehydro-3-deoxy-D-gluconate 6-phosphate → D-glyceraldehyde 3-phosphate + pyruvate in the system. 2-dehydro-3-deoxy-D-gluconate-6-phosphate aldolase;2-keto-3-deoxygluconate 6-phosphate aldolase;2-dehydro-3-deoxy-phosphogluconate aldolase;2-dehydro-3-deoxy-D-gluconate-6-phosphate D-glyceraldehyde-3-phosphate-lyase (pyruvate-forming) (EC 4.1.2.55, 4.1.2.14), encoded by YP_099983.1. Rhea 17090; KEGG R05605.
- 2-dehydro-3-deoxy-D-gluconate + NAD+ ⇌ 3-deoxy-D-glycero-2,5-hexodiulosonate + NADH + H+ in the system. 2,5-didehydro-3-deoxy-L-galactonate 5-reductase;2-dehydro-3-deoxy-D-gluconate 5-dehydrogenase;2-keto-3-deoxy-D-gluconate dehydrogenase (EC 1.1.1.127), encoded by YP_097355.1. Rhea 24235; KEGG R01542.

Subsystem: 3,6-anhydro-alpha-L-galactopyranose degradation